One subsystem of EMBL GEMs Blautia producta ATCC 27340 DSM 2950, a genome-scale metabolic model of Blautia producta ATCC 27340 DSM 2950: 90 reactions and 66 genes.
The model file names no subsystems; reactions are grouped by the subsystem or pathway that their identifiers have in BiGG, VMH, KEGG or MetaCyc, so a group may be only a fragment of its pathway.

1. Adenylate kinase, EC 2.7.4.3
   AMP + ATP ⇌ 2 ADP  (cytosol)
   Genes: GXM18_RS20005 [WP_018597914_1]

2. Adentylate kinase (GTP), EC 2.7.4.4
   AMP + GTP ⇌ ADP + GDP  (cytosol)
   Genes: GXM18_RS20005 [WP_018597914_1]

3. Adenylate cyclase, EC 4.6.1.1
   ATP → CAMP + Diphosphate  (cytosol)
   Genes: GXM18_RS12455 [WP_018593440_1]

4. 3',5'-cyclic-nucleotide phosphodiesterase, EC 3.1.4.53
   CAMP + H2O → AMP + H+  (cytosol)
   Genes: GXM18_RS22255 [WP_018593815_1] or GXM18_RS04285 [WP_018594059_1] or GXM18_RS04385 [WP_018594080_1]

5. Ap4A synthetase, EC 2.7.7
   2 ATP + H+ → P1,P4-Bis(5'-adenosyl) tetraphosphate + Diphosphate  (cytosol)
   Genes: lysS [WP_018597091_1]

6. Ap4A hydrolase, EC 3.6.1.41
   P1,P4-Bis(5'-adenosyl) tetraphosphate + H2O → 2 ADP + 2 H+  (cytosol)

7. ATP amine hydrolysis (spontaneous), EC 3.5.4.18
   ATP + H+ + H2O → ITP + Ammonium  (cytosol)
   Genes: none (spontaneous)

8. Adentylate kinase (ITP)
   AMP + ITP ⇌ ADP + IDP  (cytosol)
   Genes: GXM18_RS20005 [WP_018597914_1]

9. Nucleoside-triphosphatase (ITP), EC 3.6.1.5
   H2O + ITP → H+ + IDP + Phosphate  (cytosol)
   Genes: rsgA [WP_018598421_1]

10. Nucleoside triphosphate pyrophosphorylase (itp), EC 3.6.1.8
   H2O + ITP → H+ + IMP + Diphosphate  (cytosol)
   Genes: GXM18_RS10425 [WP_018593024_1]

11. Cytidylate kinase (CMP), EC 2.7.4.25
   ATP + CMP ⇌ ADP + CDP  (cytosol)
   Genes: cmk [WP_018597979_1]

12. Nucleoside-diphosphate kinase (ATP:CDP), EC 2.7.4.6
   ATP + CDP ⇌ ADP + CTP  (cytosol)
   Genes: GXM18_RS20005 [WP_018597914_1]

13. Nucleoside-triphosphatase (CTP), EC 3.6.1.5
   CTP + H2O → CDP + H+ + Phosphate  (cytosol)
   Genes: rsgA [WP_018598421_1]

14. Ribonucleoside-diphosphate reductase (CDP), EC 1.17.4.1
   CDP + Reduced thioredoxin → DCDP + H2O + Oxidized thioredoxin  (cytosol)
   Genes: GXM18_RS21975 [WP_018593875_1] or trxA [WP_018595538_1] or (GXM18_RS26855 [WP_018598339_1] and GXM18_RS26860 [WP_026255761_1])

15. Cytidylate kinase (dCMP), EC 2.7.4.25
   ATP + DCMP ⇌ ADP + DCDP  (cytosol)
   Genes: cmk [WP_018597979_1]

16. Nucleoside-diphosphate kinase (ATP:dCDP), EC 2.7.4.6
   ATP + DCDP ⇌ ADP + DCTP  (cytosol)
   Genes: GXM18_RS20005 [WP_018597914_1]

17. DCTP deaminase, EC 3.5.4.13
   DCTP + H+ + H2O → DUTP + Ammonium  (cytosol)
   Genes: dcd [WP_018593605_1]

18. DUTP diphosphatase, EC 3.6.1.23
   DUTP + H2O → DUMP + H+ + Diphosphate  (cytosol)
   Genes: GXM18_RS11650 [WP_018593281_1] or WP_018593308.1 or GXM18_RS08365 [WP_018594996_1] or WP_081624828.1

19. 5'-nucleotidase (dUMP), EC 3.1.3.89
   DUMP + H2O → Deoxyuridine + Phosphate  (cytosol)
   Genes: GXM18_RS03955 [WP_018593993_1] or GXM18_RS02350 [WP_018598099_1]

20. Deoxyuridine phosphorylase, EC 2.4.2.4
   Deoxyuridine + Phosphate ⇌ 2-Deoxy-D-ribose 1-phosphate + Uracil  (cytosol)
   Genes: deoD [WP_018593221_1] or GXM18_RS09535 [WP_018595641_1]

21. Purine-nucleoside phosphorylase (Deoxyadenosine), EC 2.4.2.1
   Deoxyadenosine + Phosphate ⇌ 2-Deoxy-D-ribose 1-phosphate + Adenine  (cytosol)
   Genes: deoD [WP_018593221_1] or GXM18_RS09535 [WP_018595641_1]

22. Purine-nucleoside phosphorylase (Deoxyguanosine), EC 2.4.2.4
   Deoxyguanosine + Phosphate ⇌ 2-Deoxy-D-ribose 1-phosphate + Guanine  (cytosol)
   Genes: GXM18_RS09535 [WP_018595641_1]

23. Purine-nucleoside phosphorylase (Deoxyinosine), EC 2.4.2.4
   Deoxyinosine + Phosphate ⇌ 2-Deoxy-D-ribose 1-phosphate + Hypoxanthine  (cytosol)
   Genes: GXM18_RS09535 [WP_018595641_1]

24. Hypoxanthine dehydrogenase, EC 1.17.1.4
   H2O + Hypoxanthine + NAD+ → H+ + NADH + Xanthine  (cytosol)
   Genes: GXM18_RS00555 [WP_018597431_1] or GXM18_RS19100 [WP_018597721_1] or (xdhC [WP_018596547_1] and xdhB [WP_018596548_1] and xdhA [WP_018596549_1])

25. Purine-nucleoside phosphorylase (Xanthosine), EC 2.4.2.1
   Phosphate + Xanthosine ⇌ Alpha-D-Ribose 1-phosphate + Xanthine  (cytosol)
   Genes: GXM18_RS09535 [WP_018595641_1]

26. Purine-nucleoside phosphorylase (Adenosine), EC 2.4.2.1
   Adenosine + Phosphate ⇌ Adenine + Alpha-D-Ribose 1-phosphate  (cytosol)
   Genes: deoD [WP_018593221_1] or GXM18_RS09535 [WP_018595641_1]

27. Adenine deaminase, EC 3.5.4.2
   Adenine + H+ + H2O → Hypoxanthine + Ammonium  (cytosol)
   Genes: GXM18_RS09795 [WP_018595692_1] or ade [WP_018596223_1]

28. Hypoxanthine phosphoribosyltransferase (Hypoxanthine), EC 2.4.2.8
   Hypoxanthine + 5-Phospho-alpha-D-ribose 1-diphosphate → IMP + Diphosphate  (cytosol)
   Genes: hpt [WP_018593716_1]

29. Purine-nucleoside phosphorylase (Inosine), EC 2.4.2.15
   Inosine + Phosphate ⇌ Hypoxanthine + Alpha-D-Ribose 1-phosphate  (cytosol)
   Genes: GXM18_RS09535 [WP_018595641_1]

30. Purine-nucleoside phosphorylase (Guanosine), EC 2.4.2.15
   Guanosine + Phosphate ⇌ Guanine + Alpha-D-Ribose 1-phosphate  (cytosol)
   Genes: GXM18_RS09535 [WP_018595641_1]

31. Guanine deaminase, EC 3.5.4.3
   Guanine + H+ + H2O → Ammonium + Xanthine  (cytosol)
   Genes: GXM18_RS24855 [WP_018594529_1] or GXM18_RS27745 [WP_018596550_1]

32. Xanthine dehydrogenase, EC 1.17.1.4
   H2O + NAD+ + Xanthine → H+ + NADH + Urate  (cytosol)
   Genes: GXM18_RS00555 [WP_018597431_1] or GXM18_RS19100 [WP_018597721_1] or (xdhC [WP_018596547_1] and xdhB [WP_018596548_1] and xdhA [WP_018596549_1])

33. Xanthine phosphoribosyltransferase, EC 2.4.2.8
   5-Phospho-alpha-D-ribose 1-diphosphate + Xanthine → Diphosphate + Xanthosine 5'-phosphate  (cytosol)
   Genes: GXM18_RS22950 [WP_018593659_1]

34. 5'-nucleotidase (XMP), EC 3.1.3.5
   H2O + Xanthosine 5'-phosphate → Phosphate + Xanthosine  (cytosol)
   Genes: GXM18_RS02350 [WP_018598099_1]

35. Xanthosine hydrolase, EC 3.2.2.1
   H2O + Xanthosine → D-Ribose + Xanthine  (cytosol)
   Genes: WP_018596167.1 or GXM18_RS06330 [WP_018596169_1]

36. Guanine phosphoribosyltransferase, EC 2.4.2.8
   Guanine + 5-Phospho-alpha-D-ribose 1-diphosphate → GMP + Diphosphate  (cytosol)
   Genes: hpt [WP_018593716_1] or GXM18_RS06390 [WP_018594939_1]

37. Guanylate kinase (GMP:ATP), EC 2.7.4.8
   ATP + GMP ⇌ ADP + GDP  (cytosol)
   Genes: gmk [WP_018594027_1] or GXM18_RS13750 [WP_018595387_1]

38. 5'-nucleotidase (GMP), EC 3.1.3.5
   GMP + H2O → Guanosine + Phosphate  (cytosol)
   Genes: GXM18_RS02350 [WP_018598099_1]

39. Pyrimidine-nucleoside phosphorylase (uracil), EC 2.4.2.3
   Phosphate + Uridine ⇌ Alpha-D-Ribose 1-phosphate + Uracil  (cytosol)
   Genes: udp [WP_018594887_1] or udp [WP_018598618_1]

40. Uracil phosphoribosyltransferase, EC 2.4.2.9
   5-Phospho-alpha-D-ribose 1-diphosphate + Uracil → Diphosphate + UMP  (cytosol)
   Genes: upp [WP_018593732_1]

41. 5'-nucleotidase (UMP), EC 3.1.3.5
   H2O + UMP → Phosphate + Uridine  (cytosol)
   Genes: GXM18_RS03955 [WP_018593993_1] or GXM18_RS02350 [WP_018598099_1]

42. Uridine kinase  ATPUridine, EC 2.7.1.48
   ATP + Uridine → ADP + H+ + UMP  (cytosol)
   Genes: GXM18_RS09785 [WP_018595690_1] or GXM18_RS00465 [WP_018597414_1]

43. UMP kinase, EC 2.7.4.4
   ATP + UMP ⇌ ADP + UDP  (cytosol)
   Genes: pyrH [WP_018596336_1] or cmk [WP_018597979_1]

44. Uridine kinase (GTP:Uridine), EC 2.7.1.48
   GTP + Uridine → GDP + H+ + UMP  (cytosol)
   Genes: GXM18_RS09785 [WP_018595690_1] or GXM18_RS00465 [WP_018597414_1]

45. Adenine phosphoribosyltransferase, EC 2.4.2.8
   Adenine + 5-Phospho-alpha-D-ribose 1-diphosphate → AMP + Diphosphate  (cytosol)
   Genes: GXM18_RS06390 [WP_018594939_1]

46. Thymidylate synthase, EC 2.1.1.45
   DUMP + 5,10-Methylenetetrahydrofolate → 7,8-Dihydrofolate + DTMP  (cytosol)
   Genes: thyA [WP_018596114_1] or GXM18_RS05380 [WP_018596739_1]

47. DTMP kinase, EC 2.7.4.9
   ATP + DTMP ⇌ ADP + DTDP  (cytosol)

48. Nucleoside-diphosphate kinase (ATP:dTDP), EC 2.7.4.6
   ATP + DTDP ⇌ ADP + DTTP  (cytosol)
   Genes: GXM18_RS20005 [WP_018597914_1]

49. Nucleoside triphosphate pyrophosphorylase (dttp), EC 3.6.1.19
   DTTP + H2O → DTMP + H+ + Diphosphate  (cytosol)
   Genes: WP_081624828.1

50. 5'-nucleotidase (dTMP), EC 3.1.3.89
   DTMP + H2O → Phosphate + Thymidine  (cytosol)
   Genes: GXM18_RS03955 [WP_018593993_1] or GXM18_RS02350 [WP_018598099_1]

51. Thymidine kinase (ATP:thymidine), EC 2.7.1.21
   ATP + Thymidine → ADP + DTMP + H+  (cytosol)

52. Uridylate kinase (dUMP), EC 2.7.4.9
   ATP + DUMP ⇌ ADP + DUDP  (cytosol)
   Genes: pyrH [WP_018596336_1] or cmk [WP_018597979_1]

53. Nucleoside-diphosphate kinase (ATP:dUDP), EC 2.7.4.6
   ATP + DUDP ⇌ ADP + DUTP  (cytosol)
   Genes: GXM18_RS20005 [WP_018597914_1]

54. Nucleoside triphosphate pyrophosphorylase (dctp), EC 3.6.1.65
   DCTP + H2O → DCMP + H+ + Diphosphate  (cytosol)
   Genes: GXM18_RS23395 [WP_018593568_1] or WP_081624828.1

55. 5'-nucleotidase (dCMP), EC 3.1.3.89
   DCMP + H2O → Deoxycytidine + Phosphate  (cytosol)
   Genes: GXM18_RS02350 [WP_018598099_1]

56. Deoxycytidine deaminase, EC 3.5.4.5
   Deoxycytidine + H+ + H2O → Deoxyuridine + Ammonium  (cytosol)
   Genes: cdd [WP_018598611_1]

57. Nucleoside triphosphate pyrophosphorylase (ctp), EC 3.6.1.8
   CTP + H2O → CMP + H+ + Diphosphate  (cytosol)
   Genes: GXM18_RS23395 [WP_018593568_1]

58. Ribonucleoside triphosphate reductase  CTP, EC 1.17.4.2
   CTP + Reduced thioredoxin → DCTP + H2O + Oxidized thioredoxin  (cytosol)
   Genes: nrdD [WP_018592963_1] or GXM18_RS22480 [WP_018593765_1]

59. Deoxyadenylate kinase, EC 2.7.4.3
   ATP + DAMP ⇌ ADP + DADP  (cytosol)
   Genes: GXM18_RS22635 [WP_018593729_1] or GXM18_RS20005 [WP_018597914_1]

60. Nucleoside-diphosphate kinase (ATP:dADP), EC 2.7.4.6
   ATP + DADP ⇌ ADP + DATP  (cytosol)
   Genes: GXM18_RS20005 [WP_018597914_1]

61. Deoxyguanylate kinase (dGMP:ATP), EC 2.7.4.8
   ATP + DGMP ⇌ ADP + DGDP  (cytosol)
   Genes: gmk [WP_018594027_1] or GXM18_RS13750 [WP_018595387_1]

62. Nucleoside-diphosphate kinase (ATP:dGDP), EC 2.7.4.6
   ATP + DGDP ⇌ ADP + DGTP  (cytosol)
   Genes: GXM18_RS20005 [WP_018597914_1]

63. Nucleoside triphosphate tripolyhydrolase, EC 3.1.5.1
   DGTP + H2O → Deoxyguanosine + Inorganic triphosphate  (cytosol)
   Genes: GXM18_RS00440 [WP_018597409_1]

64. Diguanylate cyclase
   2 GTP → 2 Diphosphate + Cyclic diguanosine monophosphate  (cytosol)
   Genes: GXM18_RS23790 [WP_018593487_1] or GXM18_RS23610 [WP_018593522_1] or GXM18_RS22600 [WP_018593736_1] or GXM18_RS04335 [WP_018594070_1] or WP_018594327.1 or WP_018594341.1 or GXM18_RS16955 [WP_018594595_1] or GXM18_RS13535 [WP_018595433_1] or GXM18_RS02600 [WP_018598149_1] or GXM18_RS25405 [WP_018598630_1] or GXM18_RS25295 [WP_018598655_1] or GXM18_RS21870 [WP_044912325_1] or WP_081624695.1

65. GTP amine hydrolysis (spontaneous)
   GTP + H+ + H2O → Ammonium + XTP  (cytosol)
   Genes: none (spontaneous)

66. Nucleoside triphosphate pyrophosphorylase (xtp), EC 3.6.1.66
   H2O + XTP → H+ + Diphosphate + Xanthosine 5'-phosphate  (cytosol)
   Genes: GXM18_RS10425 [WP_018593024_1]

67. Guanylate cyclase, EC 4.6.1.2
   GTP → 3',5'-Cyclic GMP + Diphosphate  (cytosol)
   Genes: GXM18_RS12455 [WP_018593440_1]

68. 3',5'-cyclic-nucleotide phosphodiesterase, EC 3.1.4.35
   3',5'-Cyclic GMP + H2O → GMP + H+  (cytosol)
   Genes: GXM18_RS04285 [WP_018594059_1] or GXM18_RS04385 [WP_018594080_1]

69. Linear diguanylate phosphodiesterase
   H2O + 5-Phosphoguanylyl(3->5)guanosine → 2 GMP + H+  (cytosol)

70. Nucleoside-diphosphate kinase (ATP:GDP), EC 2.7.4.6
   ATP + GDP ⇌ ADP + GTP  (cytosol)
   Genes: GXM18_RS20005 [WP_018597914_1]

71. Nucleoside-diphosphate kinase (ATP:UDP), EC 2.7.4.6
   ATP + UDP ⇌ ADP + UTP  (cytosol)
   Genes: GXM18_RS20005 [WP_018597914_1]

72. Ribonucleoside triphosphate reductase  UTP, EC 1.17.4.2
   Reduced thioredoxin + UTP → DUTP + H2O + Oxidized thioredoxin  (cytosol)
   Genes: nrdD [WP_018592963_1] or GXM18_RS22480 [WP_018593765_1]

73. Nicotinate-nucleotide adenylyltransferase, EC 2.7.7.18
   ATP + H+ + Nicotinate D-ribonucleotide ⇌ Deamino-NAD+ + Diphosphate  (cytosol)
   Genes: nadD [WP_018598165_1]

74. 5'-nucleotidase (CMP), EC 3.1.3.91
   CMP + H2O → Cytidine + Phosphate  (cytosol)
   Genes: GXM18_RS02350 [WP_018598099_1]

75. Cytidine deaminase, EC 3.5.4.5
   Cytidine + H+ + H2O → Ammonium + Uridine  (cytosol)
   Genes: cdd [WP_018598611_1]

76. ATP:cytidine 5'-phosphotransferase, EC 2.7.1.48
   ATP + Cytidine → ADP + CMP + H+  (cytosol)
   Genes: GXM18_RS09785 [WP_018595690_1]

77. Cytidine kinase (GTP), EC 2.7.1.48
   Cytidine + GTP → CMP + GDP + H+  (cytosol)
   Genes: GXM18_RS09785 [WP_018595690_1] or GXM18_RS00465 [WP_018597414_1]

78. 5'-nucleotidase (dAMP), EC 3.1.3.89
   DAMP + H2O → Deoxyadenosine + Phosphate  (cytosol)
   Genes: GXM18_RS02350 [WP_018598099_1]

79. Deoxyadenosine deaminase, EC 3.5.4.4
   Deoxyadenosine + H+ + H2O → Deoxyinosine + Ammonium  (cytosol)
   Genes: add [WP_018594889_1]

80. 5'-nucleotidase (AMP), EC 3.1.3.5
   AMP + H2O → Adenosine + Phosphate  (cytosol)
   Genes: GXM18_RS02350 [WP_018598099_1]

81. Adenosine deaminase, EC 3.5.4.4
   Adenosine + H+ + H2O → Inosine + Ammonium  (cytosol)
   Genes: add [WP_018594889_1]

82. Inosine hydrolase, EC 3.2.2.8
   H2O + Inosine → Hypoxanthine + D-Ribose  (cytosol)
   Genes: WP_018596167.1 or GXM18_RS06330 [WP_018596169_1]

83. Adenosine kinase, EC 2.7.1.74
   Adenosine + ATP → ADP + AMP + H+  (cytosol)
   Genes: GXM18_RS20005 [WP_018597914_1]

84. 5'-nucleotidase (dGMP), EC 3.1.3.89
   DGMP + H2O → Deoxyguanosine + Phosphate  (cytosol)
   Genes: GXM18_RS02350 [WP_018598099_1]

85. Nucleoside-triphosphatase (GTP), EC 3.6.5.6
   GTP + H2O → GDP + H+ + Phosphate  (cytosol)
   Genes: rsgA [WP_018598421_1]

86. Ribonucleoside-diphosphate reductase (ADP), EC 1.17.4.1
   ADP + Reduced thioredoxin → DADP + H2O + Oxidized thioredoxin  (cytosol)
   Genes: GXM18_RS21975 [WP_018593875_1] or trxA [WP_018595538_1] or (GXM18_RS26855 [WP_018598339_1] and GXM18_RS26860 [WP_026255761_1])

87. Ribonucleoside-diphosphate reductase (GDP), EC 1.17.4.1
   GDP + Reduced thioredoxin → DGDP + H2O + Oxidized thioredoxin  (cytosol)
   Genes: GXM18_RS21975 [WP_018593875_1] or trxA [WP_018595538_1] or (GXM18_RS26855 [WP_018598339_1] and GXM18_RS26860 [WP_026255761_1])

88. Ribonucleoside-diphosphate reductase (UDP), EC 1.17.4.1
   Reduced thioredoxin + UDP → DUDP + H2O + Oxidized thioredoxin  (cytosol)
   Genes: GXM18_RS21975 [WP_018593875_1] or trxA [WP_018595538_1] or (GXM18_RS26855 [WP_018598339_1] and GXM18_RS26860 [WP_026255761_1])

89. Ribonucleoside triphosphate reductase  ATP, EC 1.17.4.2
   ATP + Reduced thioredoxin → DATP + H2O + Oxidized thioredoxin  (cytosol)
   Genes: nrdD [WP_018592963_1] or GXM18_RS22480 [WP_018593765_1]

90. Ribonucleoside triphosphate reductase  GTP, EC 1.17.4.2
   GTP + Reduced thioredoxin → DGTP + H2O + Oxidized thioredoxin  (cytosol)
   Genes: nrdD [WP_018592963_1] or GXM18_RS22480 [WP_018593765_1]

Subsystem: Nucleotide Salvage Pathway